ecModel_batch_improved (Yeast-Species-GEMs, ec_yHMPu5000034710_Kluyveromyces_dobzhanskii_GEM): RNA degradation
Organism: an organism that the file does not name
8 reactions and 3 genes.

- ATP + D-fructose 6-phosphate -> pmet_r_0886 in the cytoplasm. phosphofructokinase (arm), encoded by A0A0A8LB58_9SACH or A0A0A8LBX4_9SACH.
- pmet_r_0886 + 7.7809e-07 prot_A0A0A8LB58 -> ADP + D-fructose 1,6-bisphosphate + H+ in the cytoplasm. phosphofructokinase (No1), encoded by A0A0A8LB58_9SACH.
- pmet_r_0886 + 7.7809e-07 prot_A0A0A8LBX4 -> ADP + D-fructose 1,6-bisphosphate + H+ in the cytoplasm. phosphofructokinase (No2), encoded by A0A0A8LBX4_9SACH.
- ATP + sedoheptulose 7-phosphate -> pmet_r_0887 in the cytoplasm. phosphofructokinase (s7p) (arm), encoded by A0A0A8LB58_9SACH or A0A0A8LBX4_9SACH.
- 7.7809e-07 prot_A0A0A8LB58 + pmet_r_0887 -> ADP + H+ + sedoheptulose 1,7-bisphosphate in the cytoplasm. phosphofructokinase (s7p) (No1), encoded by A0A0A8LB58_9SACH.
- 7.7809e-07 prot_A0A0A8LBX4 + pmet_r_0887 -> ADP + H+ + sedoheptulose 1,7-bisphosphate in the cytoplasm. phosphofructokinase (s7p) (No2), encoded by A0A0A8LBX4_9SACH.
- 2-phospho-D-glyceric acid -> H2O + phosphoenolpyruvate in the cytoplasm. enolase (EC 4.2.1.11), encoded by A0A0A8L0Z1_9SACH.
- H2O + phosphoenolpyruvate -> 2-phospho-D-glyceric acid in the cytoplasm. enolase (reversible) (EC 4.2.1.11), encoded by A0A0A8L0Z1_9SACH.